Escherichia_coli_W3110_SEED_model (yw595/SEED): Tryptophan synthesis
Organism: Escherichia coli str. K-12 substr. W3110
9 reactions and 6 genes.

1. Chorismate pyruvate-lyase (amino-accepting), EC 4.1.3.27
   L-Glutamine + Chorismate -> Pyruvate + L-Glutamate + H+ + Anthranilate  (cytosol)
   Genes: peg.1225 and peg.1226

2. N-(5-Phospho-D-ribosyl)anthranilate:pyrophosphate, EC 2.4.2.18
   Anthranilate + PRPP -> PPi + N-5-phosphoribosyl-anthranilate  (cytosol)
   Genes: peg.1225

3. N-(5-Phospho-beta-D-ribosyl)anthranilate ketol-isomerase, EC 5.3.1.24
   N-5-phosphoribosyl-anthranilate <-> 1-(2-carboxyphenylamino)-1-deoxyribulose 5-phosphate  (cytosol)
   Genes: peg.1224

4. 1-(2-Carboxyphenylamino)-1-deoxy-D-ribulose-5-phosphate, EC 4.1.1.48
   H+ + 1-(2-carboxyphenylamino)-1-deoxyribulose 5-phosphate -> H2O + CO2 + Indoleglycerol phosphate  (cytosol)
   Genes: peg.1224

5. (1S,2R)-1-C-(indol-3-yl)glycerol 3-phosphate, EC 4.2.1.20
   Indoleglycerol phosphate <-> Glyceraldehyde3-phosphate + indol  (cytosol)
   Genes: peg.1222 and peg.1223

6. L-Serine hydro-lyase (adding indoleglycerol-phosphate), EC 4.2.1.20
   L-Serine + Indoleglycerol phosphate <-> H2O + L-Tryptophan + Glyceraldehyde3-phosphate  (cytosol)
   Genes: peg.1222 and peg.1223

7. L-Serine hydro-lyase (adding indoleglycerol-phosphate), EC 4.2.1.122, 4.2.1.20
   L-Serine + indol <-> H2O + L-Tryptophan  (cytosol)
   Genes: peg.1222 and peg.1223

8. N-(5'-Phospho-D-ribosylformimino)-5-amino-1-, EC 5.3.1.16
   phosphoribosylformiminoaicar-phosphate <-> phosphoribulosylformimino-AICAR-phosphate  (cytosol)
   Genes: peg.1961

9. Chorismate pyruvate-lyase (amino-accepting), EC 4.1.3.27
   NH3 + Chorismate -> H2O + Pyruvate + H+ + Anthranilate  (cytosol)
   Genes: peg.1225 and peg.1226

Genes: peg.1225, peg.1226, peg.1961, peg.1222, peg.1223, peg.1224